A KEGG organism pathway
Organism: Streptococcus sp. VT 162 (Prokaryotes > Bacteria > Bacilli > Streptococcus)
Genes are placed on KEGG's reference pathway by orthology. The organism may not use every step.

[Reaction sequence 1]
(1) beta-D-Glucose 6-phosphate <=> D-Glucono-1,5-lactone 6-phosphate. beta-D-Glucose 6-phosphate + NADP+ <=> D-Glucono-1,5-lactone 6-phosphate + NADPH + H+ (R02736, EC 1.1.1.363, 1.1.1.49). Catalysed by glucose-6-phosphate 1-dehydrogenase: V470_04185. Alternatively: beta-D-Glucose 6-phosphate + NAD+ <=> D-Glucono-1,5-lactone 6-phosphate + NADH + H+ (R10907, EC 1.1.1.363). Catalysed by glucose-6-phosphate 1-dehydrogenase: V470_04185.
(2) D-Glucono-1,5-lactone 6-phosphate <=> 6-Phospho-D-gluconate. D-Glucono-1,5-lactone 6-phosphate + H2O <=> 6-Phospho-D-gluconate (R02035, EC 3.1.1.31). Catalysed by 6-phosphogluconolactonase: V470_05225.
(3) 6-Phospho-D-gluconate <=> D-Ribulose 5-phosphate. 6-Phospho-D-gluconate + NADP+ <=> D-Ribulose 5-phosphate + CO2 + NADPH + H+ (R01528, EC 1.1.1.44). Catalysed by 6-phosphogluconate dehydrogenase: V470_08010. Alternatively: 6-Phospho-D-gluconate + NAD+ <=> D-Ribulose 5-phosphate + CO2 + NADH + H+ (R10221, EC 1.1.1.343). Catalysed by 6-phosphogluconate dehydrogenase: V470_08010.

[Reaction sequence 2]
(1) Acetyl-CoA <=> Acetyl phosphate. Acetyl-CoA + Orthophosphate <=> CoA + Acetyl phosphate (R00230, EC 2.3.1.8). Catalysed by phosphate acetyltransferase: eutD (V470_04355).
(2) Acetyl phosphate <=> Acetate. ATP + Acetate <=> ADP + Acetyl phosphate (R00315, EC 2.7.2.1). Catalysed by acetate kinase: V470_00875.

[Reaction sequence 3 (genes listed for only part of it)]
(1) beta-D-Glucose 6-phosphate <=> D-Glucono-1,5-lactone 6-phosphate. Reaction R02736 (V470_04185), as in step 1 of reaction sequence 1. Alternatively: Reaction R10907 (V470_04185), as in step 1 of reaction sequence 1.
(2) D-Glucono-1,5-lactone 6-phosphate <=> 6-Phospho-D-gluconate. Reaction R02035 (V470_05225), as in step 2 of reaction sequence 1.
(3) 6-Phospho-D-gluconate <=> D-Ribulose 5-phosphate. Reaction R01528 (V470_08010), as in step 3 of reaction sequence 1. Alternatively: Reaction R10221 (V470_08010), as in step 3 of reaction sequence 1.
(4) D-Ribulose 5-phosphate <=> D-Xylulose 5-phosphate (R01529, EC 5.1.3.1). Catalysed by ribulose-phosphate 3-epimerase: V470_01145.
(5) From the product of step 3: D-Ribulose 5-phosphate <=> D-Ribose 5-phosphate. D-Ribose 5-phosphate <=> D-Ribulose 5-phosphate (R01056, EC 5.3.1.6). Catalysed by ribose 5-phosphate isomerase A: V470_05570.
(6) D-Ribose 5-phosphate + D-Xylulose 5-phosphate <=> Sedoheptulose 7-phosphate + D-Glyceraldehyde 3-phosphate. Sedoheptulose 7-phosphate + D-Glyceraldehyde 3-phosphate <=> D-Ribose 5-phosphate + D-Xylulose 5-phosphate (R01641, EC 2.2.1.1). Catalysed by transketolase: V470_00900.
(7) Sedoheptulose 7-phosphate + D-Glyceraldehyde 3-phosphate <=> D-Erythrose 4-phosphate + D-Fructose 6-phosphate. Reaction R08575. No gene is listed for this step.
(8) D-Erythrose 4-phosphate + D-Xylulose 5-phosphate <=> D-Fructose 6-phosphate + D-Glyceraldehyde 3-phosphate. D-Fructose 6-phosphate + D-Glyceraldehyde 3-phosphate <=> D-Erythrose 4-phosphate + D-Xylulose 5-phosphate (R01067, EC 2.2.1.1). Catalysed by transketolase: V470_00900.
(9) D-Fructose 6-phosphate <=> alpha-D-Glucose 6-phosphate. alpha-D-Glucose 6-phosphate <=> D-Fructose 6-phosphate (R13199, EC 5.3.1.9). Catalysed by glucose-6-phosphate isomerase: pgi (V470_00705).
(10) alpha-D-Glucose 6-phosphate <=> beta-D-Glucose 6-phosphate (R02739, EC 5.3.1.9). Catalysed by glucose-6-phosphate isomerase: pgi.

[Reaction sequence 4 (genes listed for only part of it)]
(1) CO2 + D-Ribulose 1,5-bisphosphate <=> 3-Phospho-D-glycerate. Reaction R00024. No gene is listed for this step.
(2) 3-Phospho-D-glycerate <=> 3-Phospho-D-glyceroyl phosphate. ATP + 3-Phospho-D-glycerate <=> ADP + 3-Phospho-D-glyceroyl phosphate (R01512, EC 2.7.2.3). Catalysed by phosphoglycerate kinase: V470_01630.
(3) 3-Phospho-D-glyceroyl phosphate <=> D-Glyceraldehyde 3-phosphate. D-Glyceraldehyde 3-phosphate + Orthophosphate + NAD+ <=> 3-Phospho-D-glyceroyl phosphate + NADH + H+ (R01061, EC 1.2.1.12). Catalysed by glyceraldehyde 3-phosphate dehydrogenase (phosphorylating): V470_00925.
(4) D-Glyceraldehyde 3-phosphate <=> Glycerone phosphate (R01015, EC 5.3.1.1). Catalysed by triosephosphate isomerase (TIM): V470_07095.
(5) D-Glyceraldehyde 3-phosphate + Glycerone phosphate <=> D-Fructose 1,6-bisphosphate. D-Fructose 1,6-bisphosphate <=> Glycerone phosphate + D-Glyceraldehyde 3-phosphate (R01068, EC 4.1.2.13). Catalysed by fructose-bisphosphate aldolase, class II: V470_06985.
(6) D-Fructose 1,6-bisphosphate <=> D-Fructose 6-phosphate. Reaction R00762. No gene is listed for this step.
(7) D-Fructose 6-phosphate + D-Glyceraldehyde 3-phosphate <=> D-Erythrose 4-phosphate + D-Xylulose 5-phosphate. Reaction R01067 (V470_00900), as in step 8 of reaction sequence 3.
(8) D-Erythrose 4-phosphate + Glycerone phosphate <=> Sedoheptulose 1,7-bisphosphate. Sedoheptulose 1,7-bisphosphate <=> Glycerone phosphate + D-Erythrose 4-phosphate (R01829, EC 4.1.2.13). Catalysed by fructose-bisphosphate aldolase, class II: V470_06985.
(9) From the product of step 7: D-Erythrose 4-phosphate + D-Fructose 6-phosphate <=> Sedoheptulose 7-phosphate + D-Glyceraldehyde 3-phosphate. Reaction R08575. No gene is listed for this step.
(10) From the product of step 8: Sedoheptulose 1,7-bisphosphate <=> Sedoheptulose 7-phosphate. Reaction R01845. No gene is listed for this step.
(11) Sedoheptulose 7-phosphate + D-Glyceraldehyde 3-phosphate <=> D-Ribose 5-phosphate + D-Xylulose 5-phosphate. Reaction R01641 (V470_00900), as in step 6 of reaction sequence 3.
(12) D-Ribose 5-phosphate <=> D-Ribulose 5-phosphate. Reaction R01056 (V470_05570), as in step 5 of reaction sequence 3.
(13) From the product of step 11: D-Xylulose 5-phosphate <=> D-Ribulose 5-phosphate. Reaction R01529 (V470_01145), as in step 4 of reaction sequence 3.
(14) D-Ribulose 5-phosphate <=> D-Ribulose 1,5-bisphosphate. Reaction R01523. No gene is listed for this step.

[Further reactions]
* Acetyl-CoA <=> Malonyl-CoA. ATP + Acetyl-CoA + HCO3- <=> ADP + Orthophosphate + Malonyl-CoA (R00742, EC 6.4.1.2). Catalysed by acetyl-CoA carboxylase, biotin carboxylase subunit: V470_07830; acetyl-CoA carboxylase carboxyl transferase subunit alpha: V470_07820; acetyl-CoA carboxylase carboxyl transferase subunit beta: V470_07825; acetyl-CoA carboxylase biotin carboxyl carrier protein: V470_07840.
* Acetoacetyl-CoA <=> Acetyl-CoA. 2 Acetyl-CoA <=> CoA + Acetoacetyl-CoA (R00238, EC 2.3.1.9). Catalysed by acetyl-CoA C-acetyltransferase: V470_09655.
* Catechol <=> 2-Hydroxymuconate semialdehyde. Catechol + Oxygen <=> 2-Hydroxymuconate semialdehyde (R00816, EC 1.13.11.2). Catalysed by catechol 2,3-dioxygenase: V470_00345.
* 2-Hydroxymuconate <=> gamma-Oxalocrotonate (R03966, EC 5.3.2.6). Catalysed by 4-oxalocrotonate tautomerase: V470_04905.
* Acetaldehyde <=> Acetyl-CoA. Acetaldehyde + CoA + NAD+ <=> Acetyl-CoA + NADH + H+ (R00228, EC 1.2.1.10). Catalysed by acetaldehyde dehydrogenase / alcohol dehydrogenase: V470_00920.
* 4-Methylcatechol <=> 2-Hydroxy-5-methyl-cis,cis-muconic semialdehyde. 4-Methylcatechol + Oxygen <=> 2-Hydroxy-5-methyl-cis,cis-muconic semialdehyde (R05295, EC 1.13.11.2). Catalysed by catechol 2,3-dioxygenase: V470_00345.
* 2-Hydroxy-5-methyl-cis,cis-muconate <=> 2-Oxo-5-methyl-cis-muconate (R05389, EC 5.3.2.6). Catalysed by 4-oxalocrotonate tautomerase: V470_04905.
* Phosphoenolpyruvate <=> Oxaloacetate. Orthophosphate + Oxaloacetate <=> H2O + Phosphoenolpyruvate + CO2 (R00345, EC 4.1.1.31). Catalysed by phosphoenolpyruvate carboxylase: V470_05445.
* 2-Oxoglutarate <=> L-Glutamate. L-Glutamate + NADP+ + H2O <=> 2-Oxoglutarate + Ammonia + NADPH + H+ (R00248, EC 1.4.1.4). Catalysed by glutamate dehydrogenase (NADP+): V470_03575.
* L-Lysine <=> D-Lysine (R00460, EC 5.1.1.10). Catalysed by amino-acid racemase: V470_00280.
* Glycine <=> L-Serine. 5,10-Methylenetetrahydrofolate + Glycine + H2O <=> Tetrahydrofolate + L-Serine (R00945, EC 2.1.2.1). Catalysed by glycine hydroxymethyltransferase: glyA (V470_04875).
* D-Glycerate <=> 2-Phospho-D-glycerate. D-Glycerate + ATP <=> 2-Phospho-D-glycerate + ADP (R08572, EC 2.7.1.165). Catalysed by glycerate 2-kinase: V470_04465.
* 2-Phospho-D-glycerate <=> Phosphoenolpyruvate. 2-Phospho-D-glycerate <=> Phosphoenolpyruvate + H2O (R00658, EC 4.2.1.11). Catalysed by enolase 1/2/3: V470_04475.
* Formate + Tetrahydrofolate <=> 10-Formyltetrahydrofolate. Tetrahydrofolate + Formate + ATP <=> ADP + Orthophosphate + 10-Formyltetrahydrofolate (R00943, EC 6.3.4.3). Catalysed by formate--tetrahydrofolate ligase: V470_04285.
* 10-Formyltetrahydrofolate <=> 5,10-Methenyltetrahydrofolate. 5,10-Methenyltetrahydrofolate + H2O <=> 10-Formyltetrahydrofolate + H+ (R01655, EC 3.5.4.9). Catalysed by methylenetetrahydrofolate dehydrogenase (NADP+) / methenyltetrahydrofolate cyclohydrolase: V470_06550.
* 5,10-Methenyltetrahydrofolate <=> 5,10-Methylenetetrahydrofolate. 5,10-Methylenetetrahydrofolate + NADP+ <=> 5,10-Methenyltetrahydrofolate + NADPH (R01220, EC 1.5.1.5). Catalysed by methylenetetrahydrofolate dehydrogenase (NADP+) / methenyltetrahydrofolate cyclohydrolase: V470_06550.
* 5,10-Methylenetetrahydrofolate <=> 5-Methyltetrahydrofolate. 5-Methyltetrahydrofolate + NAD+ <=> 5,10-Methylenetetrahydrofolate + NADH + H+ (R07168, EC 1.5.1.54). Catalysed by methylenetetrahydrofolate reductase (NADH): V470_07410.
* L-Aspartate <=> 4-Phospho-L-aspartate. ATP + L-Aspartate <=> ADP + 4-Phospho-L-aspartate (R00480, EC 2.7.2.4). Catalysed by aspartate kinase: V470_07885.
* 4-Phospho-L-aspartate <=> L-Aspartate 4-semialdehyde. L-Aspartate 4-semialdehyde + Orthophosphate + NADP+ <=> 4-Phospho-L-aspartate + NADPH + H+ (R02291, EC 1.2.1.11). Catalysed by aspartate-semialdehyde dehydrogenase: V470_04920.
* D-Fructose 6-phosphate <=> D-Fructose 1,6-bisphosphate. ATP + D-Fructose 6-phosphate <=> ADP + D-Fructose 1,6-bisphosphate (R00756, EC 2.7.1.11). Catalysed by 6-phosphofructokinase 1: V470_05360.
* Pyruvate <=> Phosphoenolpyruvate. ATP + Pyruvate <=> ADP + Phosphoenolpyruvate (R00200, EC 2.7.1.40). Catalysed by pyruvate kinase: V470_05355.
* Pyruvate <=> Acetyl-CoA. Pyruvate + CoA + NAD+ <=> Acetyl-CoA + CO2 + NADH + H+ (R00209, EC 1.2.1.104). Catalysed by pyruvate dehydrogenase E1 component subunit alpha: V470_04560; pyruvate dehydrogenase E1 component subunit beta: V470_04565; dihydrolipoyl dehydrogenase: V470_04575; pyruvate dehydrogenase E2 component (dihydrolipoyllysine-residue acetyltransferase): V470_04570.
* Pyruvate <=> Acetyl-CoA. Acetyl-CoA + Formate <=> CoA + Pyruvate (R00212, EC 2.3.1.54). Catalysed by formate C-acetyltransferase: V470_08215.
* 2-Oxoglutarate <=> Succinyl-CoA. 2-Oxoglutarate + CoA + NAD+ <=> Succinyl-CoA + CO2 + NADH + H+ (R08549, EC 1.2.1.105). Catalysed by dihydrolipoyl dehydrogenase: V470_04575.
* D-Glyceraldehyde 3-phosphate <=> 3-Phospho-D-glycerate. D-Glyceraldehyde 3-phosphate + NADP+ + H2O <=> 3-Phospho-D-glycerate + NADPH + H+ (R01058, EC 1.2.1.9). Catalysed by glyceraldehyde-3-phosphate dehydrogenase (NADP+): V470_04430.
* D-Ribose 5-phosphate <=> 5-Phospho-alpha-D-ribose 1-diphosphate. ATP + D-Ribose 5-phosphate <=> AMP + 5-Phospho-alpha-D-ribose 1-diphosphate (R01049, EC 2.7.6.1). Catalysed by ribose-phosphate pyrophosphokinase: V470_00155, V470_04330.
* L-Serine <=> O-Acetyl-L-serine. L-Serine + Acetyl-CoA <=> O-Acetyl-L-serine + CoA (R00586, EC 2.3.1.30). Catalysed by serine O-acetyltransferase: V470_07400.
* Hydrogen sulfide + O-Acetyl-L-serine <=> Acetate + L-Cysteine. O-Acetyl-L-serine + Hydrogen sulfide <=> L-Cysteine + Acetate (R00897, EC 2.5.1.47). Catalysed by cysteine synthase: V470_09685.
* L-Serine <=> 5,10-Methylenetetrahydromethanopterin. L-Serine + 5,6,7,8-Tetrahydromethanopterin <=> 5,10-Methylenetetrahydromethanopterin + Glycine + H2O (R09099, EC 2.1.2.1). Catalysed by glycine hydroxymethyltransferase: glyA.
* 2-Phospho-D-glycerate <=> 3-Phospho-D-glycerate (R01518, EC 5.4.2.11). Catalysed by 2,3-bisphosphoglycerate-dependent phosphoglycerate mutase: V470_02680, V470_06975.
* alpha-D-Glucose 6-phosphate <=> beta-D-Fructose 6-phosphate (R02740, EC 5.3.1.9). Catalysed by glucose-6-phosphate isomerase: pgi.
* 2,3-Dihydroxytoluene <=> 2-Hydroxy-6-keto-2,4-heptadienoate. 2,3-Dihydroxytoluene + Oxygen <=> 2-Hydroxy-6-keto-2,4-heptadienoate (R04089, EC 1.13.11.2). Catalysed by catechol 2,3-dioxygenase: V470_00345.
* L-Aspartate 4-semialdehyde <=> (2S,4S)-4-Hydroxy-2,3,4,5-tetrahydrodipicolinate. L-Aspartate 4-semialdehyde + Pyruvate <=> (2S,4S)-4-Hydroxy-2,3,4,5-tetrahydrodipicolinate + H2O (R10147, EC 4.3.3.7). Catalysed by 4-hydroxy-tetrahydrodipicolinate synthase: V470_04915.
* Ammonia <=> L-Glutamine. ATP + L-Glutamate + Ammonia <=> ADP + Orthophosphate + L-Glutamine (R00253, EC 6.3.1.2). Catalysed by glutamine synthetase: V470_01650.
* 3'-Phosphoadenylyl sulfate <=> Adenylyl sulfate. 3'-Phosphoadenylyl sulfate + H2O <=> Adenylyl sulfate + Orthophosphate (R00508, EC 3.1.3.7). Catalysed by bifunctional oligoribonuclease and PAP phosphatase NrnA: V470_06200.
* O-Succinyl-L-homoserine + Hydrogen sulfide <=> L-Homocysteine + Succinate (R01288, EC 2.5.1.48). Catalysed by cystathionine gamma-synthase: V470_03010.
* D-Glucose 1-phosphate <=> UDP-glucose. UTP + D-Glucose 1-phosphate <=> Diphosphate + UDP-glucose (R00289, EC 2.7.7.9). Catalysed by UTP--glucose-1-phosphate uridylyltransferase: V470_00680.
* O-Phospho-L-serine <=> L-Serine. O-Phospho-L-serine + H2O <=> L-Serine + Orthophosphate (R00582, EC 3.1.3.3). Catalysed by phosphoserine phosphatase: V470_04460.
* Ethanol <=> Acetaldehyde. Ethanol + NAD+ <=> Acetaldehyde + NADH + H+ (R00754, EC 1.1.1.1). Catalysed by acetaldehyde dehydrogenase / alcohol dehydrogenase: V470_00920.
* D-Fructose 1-phosphate <=> Glycerone phosphate. D-Fructose 1-phosphate <=> Glycerone phosphate + D-Glyceraldehyde (R02568, EC 4.1.2.13). Catalysed by fructose-bisphosphate aldolase, class II: V470_06985.
* alpha-D-Glucose <=> beta-D-Glucose (R01602, EC 5.1.3.3). Catalysed by aldose 1-epimerase: V470_00340.
* beta-D-Glucose <=> beta-D-Glucose 6-phosphate. ATP + beta-D-Glucose <=> ADP + beta-D-Glucose 6-phosphate (R01600, EC 2.7.1.2). Catalysed by glucokinase: V470_03130.
* alpha-D-Glucose <=> alpha-D-Glucose 6-phosphate. ATP + alpha-D-Glucose <=> ADP + alpha-D-Glucose 6-phosphate (R01786, EC 2.7.1.2). Catalysed by glucokinase: V470_03130.
* D-Glucose 1-phosphate <=> alpha-D-Glucose 6-phosphate (R00959, EC 5.4.2.2). Catalysed by phosphoglucomutase: V470_04390.
* Butanal <=> Butanoyl-CoA. Butanal + CoA + NAD+ <=> Butanoyl-CoA + NADH + H+ (R01172, EC 1.2.1.10). Catalysed by acetaldehyde dehydrogenase / alcohol dehydrogenase: V470_00920.
* Benzoyl phosphate <=> Benzoate. Benzoyl phosphate + H2O <=> Benzoate + Orthophosphate (R01421, EC 3.6.1.7). Catalysed by acylphosphatase: V470_01185.
* L-Homoserine <=> O-Phospho-L-homoserine. ATP + L-Homoserine <=> ADP + O-Phospho-L-homoserine (R01771, EC 2.7.1.39). Catalysed by homoserine kinase: V470_03520.
* O-Phospho-L-homoserine <=> L-Threonine. O-Phospho-L-homoserine + H2O <=> L-Threonine + Orthophosphate (R01466, EC 4.2.3.1). Catalysed by threonine synthase: V470_00780.
* L-Homoserine <=> L-Aspartate 4-semialdehyde. L-Homoserine + NAD+ <=> L-Aspartate 4-semialdehyde + NADH + H+ (R01773, EC 1.1.1.3). Catalysed by homoserine dehydrogenase: V470_03515.
* L-Homoserine <=> L-Aspartate 4-semialdehyde. L-Homoserine + NADP+ <=> L-Aspartate 4-semialdehyde + NADPH + H+ (R01775, EC 1.1.1.3). Catalysed by homoserine dehydrogenase: V470_03515.
* L-Homoserine <=> O-Succinyl-L-homoserine. Succinyl-CoA + L-Homoserine <=> CoA + O-Succinyl-L-homoserine (R01777, EC 2.3.1.46). Catalysed by homoserine O-succinyltransferase/O-acetyltransferase: V470_07105.
* (S)-Lactate <=> Pyruvate. (S)-Lactate + NAD+ <=> Pyruvate + NADH + H+ (R00703, EC 1.1.1.27). Catalysed by L-lactate dehydrogenase: V470_03880.
* N-Succinyl-LL-2,6-diaminoheptanedioate <=> LL-2,6-Diaminoheptanedioate. N-Succinyl-LL-2,6-diaminoheptanedioate + H2O <=> Succinate + LL-2,6-Diaminoheptanedioate (R02734, EC 3.5.1.18). Catalysed by succinyl-diaminopimelate desuccinylase: V470_09210.
* meso-2,6-Diaminoheptanedioate <=> L-Lysine. meso-2,6-Diaminoheptanedioate <=> L-Lysine + CO2 (R00451, EC 4.1.1.20). Catalysed by diaminopimelate decarboxylase: V470_01170.
* D-Fructose <=> D-Fructose 1-phosphate. Protein N(pi)-phospho-L-histidine + D-Fructose <=> Protein histidine + D-Fructose 1-phosphate (R03232, EC 2.7.1.202). Catalysed by fructose PTS system EIIBC or EIIC component: V470_06335.
* 2,3,4,5-Tetrahydrodipicolinate <=> (2S,4S)-4-Hydroxy-2,3,4,5-tetrahydrodipicolinate. 2,3,4,5-Tetrahydrodipicolinate + NAD+ + H2O <=> (2S,4S)-4-Hydroxy-2,3,4,5-tetrahydrodipicolinate + NADH + H+ (R04198, EC 1.17.1.8). Catalysed by 4-hydroxy-tetrahydrodipicolinate reductase: V470_02840.
* 2,3,4,5-Tetrahydrodipicolinate <=> (2S,4S)-4-Hydroxy-2,3,4,5-tetrahydrodipicolinate. 2,3,4,5-Tetrahydrodipicolinate + NADP+ + H2O <=> (2S,4S)-4-Hydroxy-2,3,4,5-tetrahydrodipicolinate + NADPH + H+ (R04199, EC 1.17.1.8). Catalysed by 4-hydroxy-tetrahydrodipicolinate reductase: V470_02840.
* 2,3,4,5-Tetrahydrodipicolinate <=> N-Succinyl-2-L-amino-6-oxoheptanedioate. Succinyl-CoA + 2,3,4,5-Tetrahydrodipicolinate + H2O <=> CoA + N-Succinyl-2-L-amino-6-oxoheptanedioate (R04365, EC 2.3.1.117). Catalysed by 2,3,4,5-tetrahydropyridine-2,6-dicarboxylate N-succinyltransferase: V470_00660.
* 3-Sulfocatechol <=> 2-Hydroxymuconate. 3-Sulfocatechol + Oxygen + H2O <=> 2-Hydroxymuconate + Sulfite (R07795, EC 1.13.11.2). Catalysed by catechol 2,3-dioxygenase: V470_00345.
* trans-3-Chloro-2-propene-1-ol <=> trans-3-Chloroallyl aldehyde. trans-3-Chloro-2-propene-1-ol + NAD+ <=> trans-3-Chloroallyl aldehyde + NADH + H+ (R05233, EC 1.1.1.1). Catalysed by acetaldehyde dehydrogenase / alcohol dehydrogenase: V470_00920.
* cis-3-Chloro-2-propene-1-ol <=> cis-3-Chloroallyl aldehyde. cis-3-Chloro-2-propene-1-ol + NAD+ <=> cis-3-Chloroallyl aldehyde + NADH + H+ (R05234, EC 1.1.1.1). Catalysed by acetaldehyde dehydrogenase / alcohol dehydrogenase: V470_00920.
* 3-Vinylcatechol <=> 2-Hydroxy-6-oxoocta-2,4,7-trienoate. 3-Vinylcatechol + Oxygen <=> 2-Hydroxy-6-oxoocta-2,4,7-trienoate (R05404, EC 1.13.11.2). Catalysed by catechol 2,3-dioxygenase: V470_00345.
* 4-Chlorocatechol <=> 5-Chloro-2-hydroxymuconic semialdehyde. 4-Chlorocatechol + Oxygen <=> 5-Chloro-2-hydroxymuconic semialdehyde (R05406, EC 1.13.11.2). Catalysed by catechol 2,3-dioxygenase: V470_00345.
* 1-Hydroxymethylnaphthalene <=> 1-Naphthaldehyde. 1-Hydroxymethylnaphthalene + NAD+ <=> 1-Naphthaldehyde + NADH + H+ (R06917, EC 1.1.1.1). Catalysed by acetaldehyde dehydrogenase / alcohol dehydrogenase: V470_00920.
* (2-Naphthyl)methanol <=> 2-Naphthaldehyde. (2-Naphthyl)methanol + NAD+ <=> 2-Naphthaldehyde + NADH + H+ (R06927, EC 1.1.1.1). Catalysed by acetaldehyde dehydrogenase / alcohol dehydrogenase: V470_00920.

This pathway is Microbial metabolism in diverse environments - Streptococcus sp. VT 162.
KEGG pathway stv01120
Class: Pathway map

[Modules complete in this genome]
* Pentose phosphate pathway, oxidative phase, glucose-6P => ribulose-5P (M00006)
* Phosphate acetyltransferase-acetate kinase pathway, acetyl-CoA => acetate (M00579)
